# Cardiolipin Biosynthesis CL(20:4(5Z,8Z,11Z,14Z)/20:2(11Z,14Z)/20:2(11Z,14Z)/16:0) (SMP0713234)

Organism: Rattus norvegicus
Category: Metabolite Pathway / Metabolic
Propagated by homology from SMP0247075

## Summary
Cardiolipin (CL) is an important component of the inner mitochondrial membrane where it constitutes about 20% of the total lipid composition. It is essential for the optimal function of numerous enzymes that are involved in mitochondrial energy metabolism (Wikipedia). Cardiolipin biosynthesis occurs mainly in the mitochondria, but there also exists an alternative synthesis route for CDP-diacylglycerol that takes place in the endoplasmic reticulum. This second route may supplement this pathway. All membrane-localized enzymes are coloured dark green in the image. First, dihydroxyacetone phosphate (or glycerone phosphate) from glycolysis is used by the cytosolic enzyme glycerol-3-phosphate dehydrogenase [NAD(+)] to synthesize sn-glycerol 3-phosphate. Second, the mitochondrial outer membrane enzyme glycerol-3-phosphate acyltransferase esterifies an acyl-group to the sn-1 position of sn-glycerol 3-phosphate to form 1-acyl-sn-glycerol 3-phosphate (lysophosphatidic acid or LPA). Third, the enzyme 1-acyl-sn-glycerol-3-phosphate acyltransferase converts LPA into phosphatidic acid (PA or 1,2-diacyl-sn-glycerol 3-phosphate) by esterifying an acyl-group to the sn-2 position of the glycerol backbone. PA is then transferred to the inner mitochondrial membrane to continue cardiolipin synthesis. Fourth, magnesium-dependent phosphatidate cytidylyltransferase catalyzes the conversion of PA into CDP-diacylglycerol. Fifth, CDP-diacylglycerol--glycerol-3-phosphate 3-phosphatidyltransferase synthesizes phosphatidylglycerophosphate (PGP). Sixth, phosphatidylglycerophosphatase and protein-tyrosine phosphatase dephosphorylates PGP to form phosphatidylglycerol (PG). Last, cardiolipin synthase catalyzes the synthesis of cardiolipin by transferring a phosphatidyl group from a second CDP-diacylglycerol to PG. It requires a divalent metal cation cofactor.

## References
PMID 15057822, PMID 22673903, PMID 15489334, PMID 15632090